# Phospholipid Biosynthesis CL(15:0cycw5/15:0cycw5/15:0cycw5/19:0cycw7) (SMP0121393, PW122701)

Organism: Pseudomonas aeruginosa
Category: Metabolic
Propagated by homology from PW001065

## Reactions
1. Dihydroxyacetone phosphate + Hydrogen Ion + NADPH => NADP + Glycerol 3-phosphate; enzyme: glycerol-3-phosphate dehydrogenase (aerobic); EC 1.1.1.94
2. Glycerol 3-phosphate + 9,10-Methylenetetradecanoyl-CoA => Coenzyme A + LPA(15:0cycw5/0:0); enzyme: Glycerol-3-phosphate acyltransferase (plsB)
3. LPA(15:0cycw5/0:0) + acyl-[acp] => a holo-[acyl-carrier protein] + PA(15:0cycw5/15:0cycw5); EC 2.3.1.51
4. Cytidine triphosphate + PA(15:0cycw5/15:0cycw5) + Hydrogen Ion => CDP-DG(15:0cycw5/15:0cycw5) + Pyrophosphate
5. L-Serine + CDP-DG(15:0cycw5/15:0cycw5) => Cytidine monophosphate + Hydrogen Ion + PS(15:0cycw5/15:0cycw5)
6. Hydrogen Ion + PS(15:0cycw5/15:0cycw5) => PE(15:0cycw5/15:0cycw5) + Carbon dioxide; enzyme: Phosphatidylserine decarboxylase proenzyme (psd)
7. LPA(15:0cycw5/0:0) + 9,10-Methylenetetradecanoyl-CoA => Coenzyme A + PA(15:0cycw5/15:0cycw5)
8. acyl-[acp] + Glycerol 3-phosphate => a holo-[acyl-carrier protein] + LPA(15:0cycw5/0:0); enzyme: Glycerol-3-phosphate acyltransferase (plsB); EC 2.3.1.15
9. CDP-DG(15:0cycw5/19:0cycw7) + Glycerol 3-phosphate => Cytidine monophosphate + Hydrogen Ion + PGP(15:0cycw5/19:0cycw7); EC 2.7.8.5
10. Water + PGP(15:0cycw5/19:0cycw7) => PG(15:0cycw5/19:0cycw7) + Phosphate; enzyme: phosphatidylglycerophosphatase
11. PE(15:0cycw5/15:0cycw5) + PG(15:0cycw5/19:0cycw7) => Ethanolamine + CL(15:0cycw5/15:0cycw5/15:0cycw5/19:0cycw7)
12. PG(15:0cycw5/19:0cycw7) + PG(15:0cycw5/15:0cycw5) => Glycerol + CL(15:0cycw5/15:0cycw5/15:0cycw5/19:0cycw7); enzyme: cardiolipin synthase (clsA); EC 2.7.8.-

## Linked pathways
Glycolysis and Pyruvate Dehydrogenase (SMP0000807) via Dihydroxyacetone phosphate

## Proteins
Cardiolipin synthase A (clsA, B7V5T6); acyl-[acp]; Phosphatidylserine decarboxylase proenzyme (psd, A6VD70); Glycerol-3-phosphate acyltransferase (plsB, B7V2U0)

## Metabolites
9,10-Methylenetetradecanoyl-CoA; CDP-DG(15:0cycw5/15:0cycw5); CDP-DG(15:0cycw5/19:0cycw7); CL(15:0cycw5/15:0cycw5/15:0cycw5/19:0cycw7); Carbon dioxide; Coenzyme A; Cytidine monophosphate; Cytidine triphosphate; Dihydroxyacetone phosphate; Ethanolamine; Glycerol; Glycerol 3-phosphate; Hydrogen Ion; L-Serine; LPA(15:0cycw5/0:0); NADP; NADPH; PA(15:0cycw5/15:0cycw5); PE(15:0cycw5/15:0cycw5); PG(15:0cycw5/15:0cycw5); PG(15:0cycw5/19:0cycw7); PGP(15:0cycw5/19:0cycw7); PS(15:0cycw5/15:0cycw5); Phosphate; Pyrophosphate; Water; a holo-[acyl-carrier protein]

## Description
Phospholipids are membrane components in P. aeruginosa. All phospholipids contain sn-glycerol-3-phosphate esterified with fatty acids at the sn-1 and sn-2 positions. The reaction starts from a glycerone phosphate (dihydroxyacetone phosphate) produced in glycolysis. The glycerone phosphate is transformed into an sn-glycerol 3-phosphate (glycerol 3 phosphate) by NADPH-driven glycerol-3-phosphate dehydrogenase. sn-Glycerol 3-phosphate is transformed to a 1-acyl-sn-glycerol 3-phosphate (lysophosphatidic acid). This can be achieved by an sn-glycerol-3-phosphate acyltransferase that interacts either with a long-chain acyl-CoA or with an acyl-[acp]. The 1-acyl-sn-glycerol 3-phosphate is transformed into a 1,2-diacyl-sn-glycerol 3-phosphate (phosphatidic acid) through a 1-acylglycerol-3-phosphate O-acyltransferase. This compound is then converted into a CPD-diacylglycerol through a CTP phosphatidate cytididyltransferase. CPD-diacylglycerol can be transformed either into an L-1-phosphatidylserine or an L-1-phosphatidylglycerol-phosphate through a phosphatidylserine synthase or a phosphatidylglycerophosphate synthase, respectively. The L-1-phosphatidylserine transforms into L-1-phosphatidylethanolamine through a phosphatidylserine decarboxylase. On the other hand, L-1-phosphatidylglycerol-phosphate gets transformed into an L-1-phosphatidyl-glycerol through a phosphatidylglycerophosphatase. These 2 products combine to produce a cardiolipin and an ethanolamine. The L-1 phosphatidyl-glycerol can also interact with cardiolipin synthase resulting in a glycerol and a cardiolipin.